# Cardiolipin Biosynthesis CL(18:4(6Z,9Z,12Z,15Z)/16:1(9Z)/18:0/16:1(9Z)) (SMP0219283)

Organism: Homo sapiens
Category: Metabolite Pathway / Metabolic

## Description
Cardiolipin (CL) is an important component of the inner mitochondrial membrane where it constitutes about 20% of the total lipid composition. It is essential for the optimal function of numerous enzymes that are involved in mitochondrial energy metabolism (Wikipedia). Cardiolipin biosynthesis occurs mainly in the mitochondria, but there also exists an alternative synthesis route for CDP-diacylglycerol that takes place in the endoplasmic reticulum. This second route may supplement this pathway. All membrane-localized enzymes are coloured dark green in the image. First, dihydroxyacetone phosphate (or glycerone phosphate) from glycolysis is used by the cytosolic enzyme glycerol-3-phosphate dehydrogenase [NAD(+)] to synthesize sn-glycerol 3-phosphate. Second, the mitochondrial outer membrane enzyme glycerol-3-phosphate acyltransferase esterifies an acyl-group to the sn-1 position of sn-glycerol 3-phosphate to form 1-acyl-sn-glycerol 3-phosphate (lysophosphatidic acid or LPA). Third, the enzyme 1-acyl-sn-glycerol-3-phosphate acyltransferase converts LPA into phosphatidic acid (PA or 1,2-diacyl-sn-glycerol 3-phosphate) by esterifying an acyl-group to the sn-2 position of the glycerol backbone. PA is then transferred to the inner mitochondrial membrane to continue cardiolipin synthesis. Fourth, magnesium-dependent phosphatidate cytidylyltransferase catalyzes the conversion of PA into CDP-diacylglycerol. Fifth, CDP-diacylglycerol--glycerol-3-phosphate 3-phosphatidyltransferase synthesizes phosphatidylglycerophosphate (PGP). Sixth, phosphatidylglycerophosphatase and protein-tyrosine phosphatase dephosphorylates PGP to form phosphatidylglycerol (PG). Last, cardiolipin synthase catalyzes the synthesis of cardiolipin by transferring a phosphatidyl group from a second CDP-diacylglycerol to PG. It requires a divalent metal cation cofactor.

## Proteins
Glycerol-3-phosphate dehydrogenase [NAD(+)], cytoplasmic (GPD1, P21695); 1-Acyl-sn-glycerol-3-phosphate acyltransferase epsilon (AGPAT5, Q9NUQ2); Phosphatidate cytidylyltransferase 2 (CDS2, O95674); CDP-diacylglycerol--glycerol-3-phosphate 3-phosphatidyltransferase, mitochondrial (PGS1, Q32NB8); Phosphatidylglycerophosphatase and protein-tyrosine phosphatase 1 (PTPMT1, Q8WUK0); Cardiolipin synthase (CRLS1, Q9UJA2); Glycerol-3-phosphate acyltransferase

## Genes in the diagram
GPAM

## Metabolites
CDP-DG(18:0/16:1(9Z)); Coenzyme A; Cytidine monophosphate; Cytidine triphosphate; Dihydroxyacetone phosphate; Glycerol 3-phosphate; Hydrogen Ion; LysoPA(18:4(6Z,9Z,12Z,15Z)/0:0); NAD; NADH; PA(18:4(6Z,9Z,12Z,15Z)/16:1(9Z)); Palmitoleyl-CoA; PG(16:0/16:0); Phosphate; Pyrophosphate; Stearidonoyl-CoA; Water

## Reactions among these elements
1. Dihydroxyacetone phosphate + NADH => Glycerol 3-phosphate + NAD; enzyme: Glycerol-3-phosphate dehydrogenase [NAD(+)], cytoplasmic (GPD1)
2. Stearidonoyl-CoA + Glycerol 3-phosphate => Coenzyme A + LysoPA(18:4(6Z,9Z,12Z,15Z)/0:0); enzyme: Glycerol-3-phosphate acyltransferase (GPAM)

## References
PMID 16678169, PMID 21173190, PMID 22409430, PMID 18238778, PMID 16460752, PMID 24549054, PMID 7772607, PMID 14702039, PMID 17974005